Path2Models BMID000000141990: Glycine, serine and threonine metabolism
Organism: Rhodococcus erythropolis (strain PR4 / NBRC 100887)
33 reactions and 77 genes.
The model assigns no subsystems; reactions are grouped by the KEGG pathway of their KEGG reaction, so a group may be only a fragment of its pathway. Arrows are two-way because the pipeline did not curate directions.

1. Ectoine hydro-lyase, EC 4.2.1.108
   H2O + ectoine zwitterion <=> N(4)-acetyl-L-2,4-diaminobutyric acid zwitterion  (intracellular)
   Genes: RER_37870 or MetaCyc_GHDE_3833_MONOMER

2. L-2,4-diaminobutyrate acetyltransferase, EC 2.3.1.178
   H(+) + CoA + N(4)-acetyl-L-2,4-diaminobutyric acid zwitterion <=> acetyl-CoA(4-) + L-2,4-diazaniumylbutyrate  (intracellular)
   Genes: RER_37850 or MetaCyc_GHDE_3831_MONOMER

3. L-2,4-diaminobutyrate:2-oxoglutarate 4-aminotransferase, EC 2.6.1.-, 2.6.1.76
   2-oxoglutarate + L-2,4-diazaniumylbutyrate <=> L-aspartate 4-semialdehyde + L-glutamate  (intracellular)
   Genes: RER_37860 or MetaCyc_GHDE_3832_MONOMER

4. L-Aspartate-4-semialdehyde:NADP+ oxidoreductase (phosphorylating), EC 1.2.1.11
   H(+) + 4-phosphonato-L-aspartic acid(2-) + NADPH <=> L-aspartate 4-semialdehyde + NADP(+) + phosphate  (intracellular)
   Genes: RER_04150 or MetaCyc_GHDE_424_MONOMER

5. L-Homoserine:NAD+ oxidoreductase, EC 1.1.1.3
   H(+) + NADH(2-) + L-aspartate 4-semialdehyde <=> L-homoserine zwitterion + NAD(+)  (intracellular)
   Genes: RER_39220

6. ATP:L-homoserine O-phosphotransferase, EC 2.7.1.39
   H(+) + O-phosphonato-L-homoserine(2-) + ADP <=> ATP + L-homoserine zwitterion  (intracellular)
   Genes: RER_39200 or MetaCyc_GHDE_3976_MONOMER

7. L-homoserine:NADP+ oxidoreductase, EC 1.1.1.3
   H(+) + L-aspartate 4-semialdehyde + NADPH <=> L-homoserine zwitterion + NADP(+)  (intracellular)
   Genes: RER_39220 or MetaCyc_GHDE_3978_MONOMER

8. 3-Phospho-D-glycerate:NAD+ 2-oxidoreductase, EC 1.1.1.95
   H(+) + NADH(2-) + 3-phospho-hydroxypyruvate <=> 3-phospho-D-glycerate + NAD(+)  (intracellular)
   Genes: RER_24000 or MetaCyc_GHDE_2425_MONOMER

9. 2-Phospho-D-glycerate 2,3-phosphomutase, EC 5.4.2.1, 5.4.2.4
   3-phospho-D-glycerate <=> 2-phospho-D-glycerate  (intracellular)
   Genes: RER_00680 or RER_01880 or RER_08400 or RER_16200 or RER_21940 or RER_36580 or RER_37740 or RER_57270 or MetaCyc_GHDE_3820_MONOMER or MetaCyc_GHDE_191_MONOMER or MetaCyc_GHDE_857_MONOMER or MetaCyc_GHDE_1639_MONOMER

10. ATP:(R)-glycerate 3-phosphotransferase, EC 2.7.1.31
   H(+) + 3-phospho-D-glycerate + ADP <=> D-glycerate + ATP  (intracellular)
   Genes: RER_36060 or MetaCyc_GHDE_3648_MONOMER

11. dihydrolipoylprotein:NAD+ oxidoreductase, EC 1.8.1.4
   H(+) + NADH(2-) + lipoylprotein <=> dihydrolipoylprotein + NAD(+)  (intracellular)
   Genes: RER_15390 or RER_20810 or RER_44440 or RER_45940 or RER_59830

12. S-aminomethyldihydrolipoylprotein:(6S)-tetrahydrofolate aminomethyltransferase (ammonia-forming), EC 2.1.2.10
   NH4(+) + dihydrolipoylprotein + (6R)-5,10-methylenetetrahydrofolate <=> (6S)-5,6,7,8-tetrahydrofolate + S(8)-aminomethyldihydrolipoylprotein  (intracellular)
   Genes: RER_36140 or RER_39140 or RER_42520

13. glycine:lipoylprotein oxidoreductase (decarboxylating and acceptor-aminomethylating), EC 1.4.4.2
   CO(2) + S(8)-aminomethyldihydrolipoylprotein <=> glycine + lipoylprotein  (intracellular)
   Genes: RER_32200

14. L-Allothreonine acetaldehyde-lyase, EC 4.1.2.48, 4.1.2.49, 4.1.2.5
   glycine + acetaldehyde <=> L-allothreonine zwitterion  (intracellular)
   Genes: RER_56170

15. sarcosine:oxygen oxidoreductase (demethylating), EC 1.5.3.1
   H2O + sarcosine + dioxygen <=> hydrogen peroxide + glycine + formaldehyde  (intracellular)
   Genes: RER_14560 or MetaCyc_GHDE_1475_MONOMER

16. sarcosine:electron-transfer flavoprotein oxidoreductase (demethylating), EC 1.5.8.3
   H2O + Electron-transferring flavoprotein + sarcosine <=> a reduced electron-transfer flavoprotein + glycine + formaldehyde  (intracellular)
   Genes: RER_14560

17. 5,10-Methylenetetrahydrofolate:glycine hydroxymethyltransferase, EC 2.1.2.1
   (6R)-5,10-methylenetetrahydrofolate + H2O + glycine <=> L-serine + (6S)-5,6,7,8-tetrahydrofolate  (intracellular)
   Genes: RER_39140 or RER_42520 or RER_36140 or MetaCyc_GHDE_3970_MONOMER or MetaCyc_GHDE_4314_MONOMER

18. L-serine hydro-lyase (adding homocysteine; L-cystathionine-forming), EC 4.2.1.22
   H2O + L-cystathionine dizwitterion <=> homocysteine zwitterion + L-serine  (intracellular)
   Genes: RER_42660 or MetaCyc_GHDE_4328_MONOMER

19. Trimethylaminoacetate:L-homosysteine S-methyltransferase, EC 2.1.1.5
   homocysteine zwitterion + betaine <=> N,N-dimethylglycine zwitterion + L-methionine zwitterion  (intracellular)
   Genes: RER_15760 or RER_31890 or RER_47140

20. O-phospho-L-serine phosphohydrolase, EC 3.1.3.2, 3.1.3.26, 3.1.3.3, 3.1.3.8
   H2O + O-phospho-L-serine <=> L-serine + phosphate  (intracellular)
   Genes: RER_23580 or MetaCyc_GHDE_2383_MONOMER

21. L-serine ammonia-lyase, EC 4.2.1.13, 4.3.1.15, 4.3.1.17, 4.3.1.19
   NH4(+) + pyruvate <=> L-serine  (intracellular)
   Genes: RER_25710 or RER_19700 or RER_35270 or RER_42640 or RER_54550 or MetaCyc_GHDE_2598_MONOMER

22. CDP-diacylglycerol:L-serine 3-phosphatidyltransferase, EC 2.7.8.8
   H(+) + CMP + 3-sn-phosphatidyl-L-serine <=> a CDP-diacylglycerol + L-serine  (intracellular)
   Genes: RER_15160 or MetaCyc_GHDE_1535_MONOMER

23. L-serine hydro-lyase [adding 1-C-(indol-3-yl)glycerol 3-phosphate; L-tryptophan and glyceraldehyde-3-phosphate-forming], EC 4.2.1.20
   H2O + D-glyceraldehyde 3-phosphate + L-tryptophan zwitterion <=> L-serine + (1S,2R)-1-C-(indol-3-yl)glycerol 3-phosphate(2-)  (intracellular)
   Genes: RER_08690 or RER_33520 or RER_33530 or MetaCyc_GHDE_886_MONOMER or MetaCyc_GHDE_3393_MONOMER or MetaCyc_GHDE_3394_MONOMER

24. L-serine hydro-lyase (adding hydrogen sulfide, L-cysteine-forming), EC 4.2.1.22, 4.4.1.1
   H2O + L-cysteine zwitterion <=> H(+) + L-serine + hydrogen sulfide  (intracellular)
   Genes: RER_42660

25. L-Serine:glyoxylate aminotransferase, EC 2.6.1.45
   L-serine + glyoxylate <=> glycine + 3-hydroxypyruvate  (intracellular)
   Genes: RER_39140 or RER_42520

26. L-threonine acetaldehyde-lyase (glycine-forming), EC 4.1.2.48, 4.1.2.5
   glycine + acetaldehyde <=> L-threonine zwitterion  (intracellular)
   Genes: RER_56170 or MetaCyc_GHDE_5689_MONOMER

27. L-threonine ammonia-lyase (2-oxobutanoate-forming), EC 4.3.1.19
   NH4(+) + 2-oxobutanoate <=> L-threonine zwitterion  (intracellular)
   Genes: RER_19700 or RER_35270 or RER_42640 or RER_54550 or MetaCyc_GHDE_1991_MONOMER or MetaCyc_GHDE_3568_MONOMER or MetaCyc_GHDE_4326_MONOMER or MetaCyc_GHDE_5527_MONOMER

28. O-phospho-L-homoserine phosphate-lyase (adding water;L-threonine-forming), EC 4.2.3.1, 4.2.99.2
   O-phosphonato-L-homoserine(2-) + H2O <=> L-threonine zwitterion + phosphate  (intracellular)
   Genes: RER_39210 or MetaCyc_GHDE_3977_MONOMER

29. L-threonine:NAD+ oxidoreductase, EC 1.1.1.103
   2 H(+) + NADH(2-) + L-2-amino-3-oxobutanoate <=> L-threonine zwitterion + NAD(+)  (intracellular)

30. 3-Phosphoserine:2-oxoglutarate aminotransferase, EC 2.6.1.52
   2-oxoglutarate + O-phospho-L-serine <=> 3-phospho-hydroxypyruvate + L-glutamate  (intracellular)
   Genes: RER_46170 or MetaCyc_GHDE_4683_MONOMER

31. L-cystathionine cysteine-lyase (deaminating; 2-oxobutanoate-forming), EC 4.4.1.1
   H2O + L-cystathionine dizwitterion <=> NH4(+) + 2-oxobutanoate + L-cysteine zwitterion  (intracellular)
   Genes: RER_24150 or MetaCyc_GHDE_2442_MONOMER

32. aminoacetone:oxygen oxidoreductase(deaminating), EC 1.4.3.21, 1.4.3.4
   NH4(+) + hydrogen peroxide + methylglyoxal <=> ammonioacetone + H2O + dioxygen  (intracellular)
   Genes: RER_12600

33. ATP:L-aspartate 4-phosphotransferase, EC 2.7.2.4
   ATP + L-aspartate(1-) <=> 4-phosphonato-L-aspartic acid(2-) + ADP  (intracellular)
   Genes: RER_04140 or MetaCyc_GHDE_423_MONOMER

Genes: RER_00680, RER_01880, RER_08400, RER_16200, RER_21940, RER_36580, RER_37740, RER_57270, MetaCyc_GHDE_3820_MONOMER, MetaCyc_GHDE_191_MONOMER, MetaCyc_GHDE_857_MONOMER, MetaCyc_GHDE_1639_MONOMER, RER_37870, MetaCyc_GHDE_3833_MONOMER, RER_37850, MetaCyc_GHDE_3831_MONOMER, RER_37860, MetaCyc_GHDE_3832_MONOMER, RER_36060, MetaCyc_GHDE_3648_MONOMER, RER_24000, MetaCyc_GHDE_2425_MONOMER, RER_42660, MetaCyc_GHDE_4328_MONOMER, RER_24150, MetaCyc_GHDE_2442_MONOMER, RER_56170, RER_04140, MetaCyc_GHDE_423_MONOMER, RER_46170, MetaCyc_GHDE_4683_MONOMER, RER_14560, MetaCyc_GHDE_1475_MONOMER, RER_23580, MetaCyc_GHDE_2383_MONOMER, RER_39140, RER_42520, RER_36140, MetaCyc_GHDE_3970_MONOMER, MetaCyc_GHDE_4314_MONOMER, RER_19700, RER_35270, RER_42640, RER_54550, MetaCyc_GHDE_1991_MONOMER, MetaCyc_GHDE_3568_MONOMER, MetaCyc_GHDE_4326_MONOMER, MetaCyc_GHDE_5527_MONOMER, MetaCyc_GHDE_5689_MONOMER, RER_39210, MetaCyc_GHDE_3977_MONOMER, RER_04150, MetaCyc_GHDE_424_MONOMER, RER_25710, MetaCyc_GHDE_2598_MONOMER, RER_39200, MetaCyc_GHDE_3976_MONOMER, RER_32200, RER_39220, MetaCyc_GHDE_3978_MONOMER, RER_12600, RER_15390, RER_20810, RER_44440, RER_45940, RER_59830, RER_15160, MetaCyc_GHDE_1535_MONOMER, RER_08690, RER_33520, RER_33530, MetaCyc_GHDE_886_MONOMER, MetaCyc_GHDE_3393_MONOMER, MetaCyc_GHDE_3394_MONOMER, RER_15760, RER_31890, RER_47140